Nicotinate and nicotinamide metabolism in Helicobacter cinaedi
Subsystem of 213.62 (emmamglass/PATHGENN), a genome-scale metabolic model of Helicobacter cinaedi. It holds 11 reactions and 12 genes.
The model file names no subsystems; reactions are grouped by the subsystem or pathway that their identifiers have in BiGG, VMH, KEGG or MetaCyc, so a group may be only a fragment of its pathway.
Gene identifiers with a prefix, such as tnr:Thena_1171, appear to be sequence matches in KEGG and can belong to other species.

- Nicotinamide ribonucleotide + H2O ⇌ N-Ribosylnicotinamide + Phosphate in the cytosol. Nicotinamide ribonucleotide phosphohydrolase (EC 3.1.3.5), encoded by tnr:Thena_1171 or hcb:HCBAA847_0548 or mdv:C5Q96_06450.
- H2O + Nicotinamide ribonucleotide ⇌ NH3 + Nicotinate ribonucleotide in the cytosol. Nicotinamide-D-ribonucleotide amidohydrolase (EC 3.5.1.42), encoded by hcp:HCN_0203.
- Nicotinate ribonucleotide + H2O → Nicotinate D-ribonucleoside + Phosphate in the cytosol. Nicotinate D-ribonucleotide phosphohydrolase (EC 3.1.3.5), encoded by tnr:Thena_1171 or hcb:HCBAA847_0548 or mdv:C5Q96_06450.
- PPi + Nicotinate ribonucleotide ⇌ Niacin + PRPP in the cytosol. Nicotinate Phosphoribosyltransferase (EC 2.4.2.11), encoded by aaxa:NCTC10138_01451.
- ATP + Nicotinate ribonucleotide → PPi + Deamido-NAD in the cytosol. Atp:Nicotinamide-Nucleotide Adenylyltransferase, Nucleus (EC 2.7.7.1, 2.7.7.18), encoded by wsu:WS0670 or hcp:HCN_0507.
- Deamido-NAD + ATP + NH3 → NAD + PPi + AMP + 2 H+ in the cytosol. Nad(+) Synthetase (EC 6.3.1.5, 6.3.5.1), encoded by hcp:HCN_0088.
- ATP + NAD ⇌ NADP + ADP + H+ in the cytosol. Rxnbwi-19.X (EC 2.7.1.23), encoded by hcb:HCBAA847_2176.
- ATP + Nicotinamide ribonucleotide ⇌ NAD + PPi in the cytosol. Atp:Nicotinamide-Nucleotide Adenylyltransferase, Nucleus (EC 2.7.7.1, 2.7.7.18), encoded by wsu:WS0670 or hcp:HCN_0507.
- O2 + L-Aspartate → H2O2 + Iminoaspartate in the cytosol. L-Aspartate Oxidase (EC 1.4.3.16), encoded by hcp:HCN_0825.
- Iminoaspartate + Glycerone-phosphate → Quinolinate + 2 H2O + Phosphate + H+ in the cytosol. Quinolinate Synthase (EC 2.5.1.72), encoded by hcp:HCN_0943 or saga:M5M_19155.
- H2O + Nicotinamide → Niacin + NH3 in the cytosol. Nicotinamide amidohydrolase (EC 3.5.1.19, 3.5.1.4), no gene assigned.